GCF_916862475 (apachecolab/GEM-Generation-Pipeline): Histidine metabolism
Organism: an organism or community that the file does not name
15 reactions and 16 genes.
The model file names no subsystems; reactions are grouped by the subsystem or pathway that their identifiers have in BiGG, VMH, KEGG or MetaCyc, so a group may be only a fragment of its pathway.

1. Phosphoribosylpyrophosphate synthetase (PRPPS), EC 2.7.6.1
   ATP + Alpha-D-Ribose 5-phosphate <-> AMP + H+ + 5-Phospho-alpha-D-ribose 1-diphosphate  (cytosol)
   Genes: WP_056863781.1

2. ATP phosphoribosyltransferase (ATPPRT), EC 2.4.2.17
   ATP + 5-Phospho-alpha-D-ribose 1-diphosphate -> Diphosphate + 1-(5-Phosphoribosyl)-ATP  (cytosol)
   Genes: WP_193666496.1

3. Phosphoribosyl-ATP pyrophosphatase (PRATPP), EC 3.6.1.31
   H2O + 1-(5-Phosphoribosyl)-ATP -> H+ + Diphosphate + 1-(5-Phosphoribosyl)-AMP  (cytosol)
   Genes: WP_056862810.1

4. Phosphoribosyl-AMP cyclohydrolase (PRAMPC), EC 3.5.4.19
   H2O + 1-(5-Phosphoribosyl)-AMP -> 1-(5-Phosphoribosyl)-5-[(5-phosphoribosylamino)methylideneamino]imidazole-4-carboxamide  (cytosol)
   Genes: WP_056862944.1

5. 1-(5-phosphoribosyl)-5-[(5-phosphoribosylamino)methylideneamino)imidazole-4-carboxamide isomerase (PRMICI), EC 5.3.1.16
   1-(5-Phosphoribosyl)-5-[(5-phosphoribosylamino)methylideneamino]imidazole-4-carboxamide <-> 5-[(5-phospho-1-deoxyribulos-1-ylamino)methylideneamino]-1-(5-phosphoribosyl)imidazole-4-carboxamide  (cytosol)
   Genes: WP_056862522.1

6. Imidazole-glycerol-3-phosphate synthase (IG3PS), EC 2.4.2.-, 4.1.3.-
   L-Glutamine + 5-[(5-phospho-1-deoxyribulos-1-ylamino)methylideneamino]-1-(5-phosphoribosyl)imidazole-4-carboxamide -> 5-Amino-1-(5-Phospho-D-ribosyl)imidazole-4-carboxamide + D-erythro-1-(Imidazol-4-yl)glycerol 3-phosphate + L-Glutamate + H+  (cytosol)
   Genes: WP_056862523.1 and WP_056904509.1

7. Imidazoleglycerol-phosphate dehydratase (IGPDH), EC 4.2.1.19
   D-erythro-1-(Imidazol-4-yl)glycerol 3-phosphate -> H2O + 3-(Imidazol-4-yl)-2-oxopropyl phosphate  (cytosol)
   Genes: WP_193664638.1

8. Histidinol-phosphate transaminase (HSTPT), EC 2.6.1.9
   L-Glutamate + 3-(Imidazol-4-yl)-2-oxopropyl phosphate -> 2-Oxoglutarate + L-Histidinol phosphate  (cytosol)
   Genes: WP_228942647.1 or WP_228942887.1

9. Histidinol-phosphatase (HISTP), EC 3.1.3.15
   H2O + L-Histidinol phosphate -> L-Histidinol + Phosphate  (cytosol)
   Genes: WP_056864081.1 or WP_193664638.1

10. Histidinol dehydrogenase (HISTD), EC 1.1.1.23
   H2O + L-Histidinol + 2 NAD+ -> 3 H+ + L-Histidine + 2 NADH  (cytosol)
   Genes: WP_228942888.1

11. Histidase r (HISDr), EC 4.3.1.3
   L-Histidine -> Ammonium + Urocanate  (cytosol)
   Genes: WP_228941577.1

12. Urocanase (URCN), EC 4.2.1.49
   H2O + Urocanate -> 4-Imidazolone-5-propanoate  (cytosol)
   Genes: WP_228941578.1

13. Imidazolonepropionase (IZPN), EC 3.5.2.7
   4-Imidazolone-5-propanoate + H2O -> N-Formimidoyl-L-glutamate  (cytosol)
   Genes: WP_228941588.1

14. N formimino L glutamate inimohydrolase (FORGLUIH2)
   N-Formimidoyl-L-glutamate + H2O + H+ -> N-Formyl-L-glutamate + Ammonium  (cytosol)
   Genes: WP_228941587.1

15. N Formyl L glutamate amidohydrolase (NFORGLUAH2)
   N-Formyl-L-glutamate + H2O -> Formate + L-Glutamate + H+  (cytosol)

Genes: WP_193666496.1, WP_228941587.1, WP_228941577.1, WP_228942888.1, WP_056864081.1, WP_193664638.1, WP_228942647.1, WP_228942887.1, WP_056862523.1, WP_056904509.1, WP_228941588.1, WP_056862944.1, WP_056862810.1, WP_056862522.1, WP_056863781.1, WP_228941578.1